AGORA2 Streptococcus agalactiae str Gottschalk 31825: Ubiquinone and other terpenoid-quinone biosynthesis
Organism: Streptococcus agalactiae str Gottschalk 31825
18 reactions and 1 gene.

1. Chorismate pyruvate lyase, EC 4.1.3.40
   chorismate => 4-hydroxybenzoate + Pyruvate  (cytosol)

2. Hydroxybenzoate octaprenyltransferase, EC 2.5.1.39
   4-hydroxybenzoate + all-trans-Octaprenyl diphosphate => 3-Octaprenyl-4-hydroxybenzoate + Diphosphate  (cytosol)

3. Octaprenyl-hydroxybenzoate decarboxylase, EC 4.1.1.-
   3-Octaprenyl-4-hydroxybenzoate + H+ => 2-Octaprenylphenol + CO2  (cytosol)

4. 2-Octaprenylphenol hydroxylase (anaerobic)
   2-Octaprenylphenol + 2 ATP + 3 H2O + NAD+ => 2-Octaprenyl-6-hydroxyphenol + 2 ADP + 3 H+ + NADH + 2 phosphate  (cytosol)

5. 2-octaprenyl-6-hydroxyphenol methylase, EC 2.1.1.222, 2.1.1.64
   2-Octaprenyl-6-hydroxyphenol + S-Adenosyl-L-methionine => 2-Octaprenyl-6-methoxyphenol + S-Adenosyl-L-homocysteine + H+  (cytosol)

6. 2-octaprenyl-6-methoxyphenol hydroxylase (anaerobic), EC 1.14.13.-
   2-Octaprenyl-6-methoxyphenol + 2 ATP + 3 H2O + NAD+ => 2-Octaprenyl-6-methoxy-1,4-benzoquinol + 2 ADP + 3 H+ + NADH + 2 phosphate  (cytosol)

7. 2-Octaprenyl-6-methoxy-benzoquinol methylase, EC 2.1.1.201
   2-Octaprenyl-6-methoxy-1,4-benzoquinol + S-Adenosyl-L-methionine => 2-Octaprenyl-3-methyl-6-methoxy- 1,4-benzoquinol + S-Adenosyl-L-homocysteine + H+  (cytosol)

8. 2-Octaprenyl-3-methyl-6-methoxy-1,4-benzoquinol hydroxylase (anaerobic), EC 1.14.13.-
   2-Octaprenyl-3-methyl-6-methoxy- 1,4-benzoquinol + 2 ATP + 3 H2O + NAD+ => 2-Octaprenyl-3-methyl-5-hydroxy-6-methoxy-1,4-benzoquinol + 2 ADP + 3 H+ + NADH + 2 phosphate  (cytosol)

9. 3-Dimethylubiquinonol 3-methyltransferase, EC 2.1.1.64
   2-Octaprenyl-3-methyl-5-hydroxy-6-methoxy-1,4-benzoquinol + S-Adenosyl-L-methionine => S-Adenosyl-L-homocysteine + H+ + Ubiquinol-8  (cytosol)

10. S-adenosylmethione:2-demthylmenaquinone methyltransferase (menaquinone 7), reversed, EC 2.1.1.163
   S-Adenosyl-L-homocysteine + H+ + Menaquinone 7 => 2-Demethylmenaquinone 7 + S-Adenosyl-L-methionine  (cytosol)

11. 1,4-dihydroxy-2-naphthoate polyprenyltransferase, EC 2.5.1.74
   2-Demethylmenaquinone 7 + CO2 + NADH + Diphosphate => 1,4-Dihydroxy-2-naphthoate + all-trans-Heptaprenyl diphosphate + NAD+  (cytosol)

12. 1,4-dihydroxy-2-naphthoate octaprenyltransferase
   1,4-Dihydroxy-2-naphthoate + all-trans-Octaprenyl diphosphate => 2-Demethylmenaquinone 8 + CO2 + H+ + Diphosphate  (cytosol)
   Genes: 1105240.3.757.peg

13. S-adenosylmethione:2-demthylmenaquinone methyltransferase (menaquinone 8)
   2-Demethylmenaquinone 8 + S-Adenosyl-L-methionine => S-Adenosyl-L-homocysteine + H+ + Menaquinone 8  (cytosol)

14. 2 succinyl 6 hydroxy 2 4 cyclohexadiene 1 carboxylate synthase, EC 4.2.99.20, 2.2.1.9
   2-Oxoglutarate + H+ + Isochorismate <=> 2-Succinyl-6-hydroxy-2,4-cyclohexadiene-1-carboxylate + CO2 + Pyruvate  (cytosol)

15. O-succinylbenzoate-CoA synthase, EC 4.2.1.-
   2-Succinyl-6-hydroxy-2,4-cyclohexadiene-1-carboxylate => H2O + o-Succinylbenzoate  (cytosol)

16. o-succinylbenzoate-CoA ligase, EC 6.2.1.26
   ATP + CoA + o-Succinylbenzoate => AMP + Diphosphate + O-Succinylbenzoyl-CoA  (cytosol)

17. naphthoate synthase, EC 4.1.3.36
   O-Succinylbenzoyl-CoA => CoA + 1,4-Dihydroxy-2-naphthoate  (cytosol)

18. isochorismate synthase, EC 5.4.99.6
   chorismate <=> Isochorismate  (cytosol)